De Novo Triacylglycerol Biosynthesis TG(i-22:0/i-16:0/10:0) (SMP0042217, PW043121)

Organism: Homo sapiens
Category: Metabolite Pathway / Metabolic

Summary:
A triglyceride (TG, triacylglycerol, TAG, or triacylglyceride) is an ester derived from glycerol and three fatty acids. Triglycerides are the main constituents of body fat in humans and other animals, as well as vegetable fat. They are also present in the blood to enable the bidirectional transference of adipose fat and blood glucose from the liver, and are a major component of human skin oils. (Wikipedia) De novo biosynthesis of triglycerides is also known as the phosphatidic acid pathway, and it is mainly associated with the liver and adipose tissue. All membrane-localized enzymes are coloured dark green in the image. First, dihydroxyacetone phosphate (or glycerone phosphate) from glycolysis is used by the cytosolic enzyme glycerol-3-phosphate dehydrogenase [NAD(+)] to synthesize sn-glycerol 3-phosphate. Second, the mitochondrial outer membrane enzyme glycerol-3-phosphate acyltransferase esterifies an acyl-group to the sn-1 position of sn-glycerol 3-phosphate to form 1-acyl-sn-glycerol 3-phosphate (lysophosphatidic acid or LPA). The next three steps are localized to the endoplasmic reticulum membrane. The enzyme 1-acyl-sn-glycerol-3-phosphate acyltransferase converts LPA into phosphatidic acid (1,2-diacyl-sn-glycerol 3-phosphate) by esterifying an acyl-group to the sn-2 position of the glycerol backbone. Next, magnesium-dependent phosphatidate phosphatase catalyzes the conversion of phosphatidic acid into diacylglycerol. Last, the enzyme diacylglycerol O-acyltransferase synthesizes triacylglycerol from diacylglycerol and a fatty acyl-CoA.

Proteins:
Glycerol-3-phosphate acyltransferase 1, mitochondrial (GPAM, Q9HCL2); Glycerol-3-phosphate dehydrogenase [NAD(+)], cytoplasmic (GPD1, P21695); 1-acyl-sn-glycerol-3-phosphate acyltransferase alpha (AGPAT1, Q99943); Diacylglycerol O-acyltransferase 1 (DGAT1, O75907); Phosphatidate phosphatase LPIN1 (LPIN1, Q14693)

Metabolites:
Coenzyme A; DG(i-22:0/i-16:0/0:0); Decanoyl-CoA; Dihydroxyacetone phosphate; Glycerol 3-phosphate; Hydrogen Ion; Isodocosanoyl-CoA; Isohexadecanoyl-CoA; LPA(i-22:0/0:0); NAD; NADH; PA(i-22:0/i-16:0); Phosphate; TG(i-22:0/i-16:0/10:0); Water

Reactions and transport:
1. NADH + Dihydroxyacetone phosphate + Hydrogen Ion => NAD + Glycerol 3-phosphate; catalysed by Glycerol-3-phosphate dehydrogenase [NAD(+)], cytoplasmic (GPD1)
2. Isodocosanoyl-CoA + Glycerol 3-phosphate => Coenzyme A + LPA(i-22:0/0:0); catalysed by Glycerol-3-phosphate acyltransferase 1, mitochondrial (GPAM)
3. Isohexadecanoyl-CoA + LPA(i-22:0/0:0) => Coenzyme A + PA(i-22:0/i-16:0); catalysed by 1-acyl-sn-glycerol-3-phosphate acyltransferase alpha (AGPAT1)
4. PA(i-22:0/i-16:0) + Water => Phosphate + DG(i-22:0/i-16:0/0:0); catalysed by Phosphatidate phosphatase LPIN1 (LPIN1)
5. Decanoyl-CoA + DG(i-22:0/i-16:0/0:0) => Coenzyme A + TG(i-22:0/i-16:0/10:0); catalysed by Diacylglycerol O-acyltransferase 1 (DGAT1)

Linked pathways:
Glycolysis via Dihydroxyacetone phosphate

References:
PMID 18238778, PMID 21873652, PMID 16214399, PMID 8944226, PMID 24549054, PMID 7772607, PMID 14702039, PMID 17974005